Lactobacillus kalixensis DSM 16043 (Tjmoutinho/Lactobacillus): Pyrimidine metabolism
Organism: Lactobacillus kalixensis DSM 16043
35 reactions and 32 genes.
The model file names no subsystems; reactions are grouped by the subsystem or pathway that their identifiers have in BiGG, VMH, KEGG or MetaCyc, so a group may be only a fragment of its pathway.

1. ATP:CMP phosphotransferase (rxn00364_c), EC 2.7.4.14, 2.7.4.25
   ATP + CMP + H+ <-> ADP + CDP  (cytosol)
   Genes: 1423763_._3_._peg_._1699

2. 2'-Deoxycytidine diphosphate:oxidized-thioredoxin 2'-oxidoreductase (rxn06076_c), EC 1.17.4.1
   CDP + trdrd -> H2O + dCDP + trdox  (cytosol)
   Genes: 1423763_._3_._peg_._1545

3. ATP:dCMP phosphotransferase (rxn01219_c), EC 2.7.4.14, 2.7.4.25
   ATP + H+ + dCMP <-> ADP + dCDP  (cytosol)
   Genes: 1423763_._3_._peg_._1699

4. NADPH:oxidized-thioredoxin oxidoreductase (rxn05289_c), EC 1.6.4.5, 1.8.1.9
   NADPH + H+ + trdox <-> NADP + trdrd  (cytosol)
   Genes: 1423763_._3_._peg_._1126 or 1423763_._3_._peg_._146

5. 2'-Deoxyuridine 5'-triphosphate:oxydized-thioredoxin 2'-oxidoreductase (rxn05235_c), EC 1.17.4.2
   CTP + trdrd -> H2O + dCTP + trdox  (cytosol)
   Genes: 1423763_._3_._peg_._406

6. 2'-Deoxyuridine 5'-triphosphate:oxydized-thioredoxin 2'-oxidoreductase (rxn05236_c), EC 1.17.4.2
   UTP + trdrd -> H2O + dUTP + trdox  (cytosol)
   Genes: 1423763_._3_._peg_._406

7. dUTP nucleotidohydrolase (rxn01519_c), EC 3.6.1.19, 3.6.1.23
   H2O + dUTP -> PPi + 2 H+ + dUMP  (cytosol)
   Genes: 1423763_._3_._peg_._1039

8. ATP:deoxyuridine 5'-phosphotransferase (rxn01518_c), EC 2.7.1.21
   ATP + Deoxyuridine <-> ADP + H+ + dUMP  (cytosol)
   Genes: 1423763_._3_._peg_._697

9. ATP:dUMP phosphotransferase (rxn01517_c), EC 2.7.4.4, 2.7.4.9
   ATP + H+ + dUMP <-> ADP + dUDP  (cytosol)
   Genes: 1423763_._3_._peg_._574

10. 5,10-Methylenetetrahydrofolate:dUMP C-methyltransferase (rxn01520_c), EC 2.1.1.45
   5-10-Methylenetetrahydrofolate + dUMP -> dTMP + Dihydrofolate  (cytosol)
   Genes: 1423763_._3_._peg_._777

11. ATP:thymidine 5'-phosphotransferase (rxn01143_c), EC 2.7.1.21
   ATP + Thymidine <-> ADP + H+ + dTMP  (cytosol)
   Genes: 1423763_._3_._peg_._697

12. ATP:dTMP phosphotransferase (rxn01513_c), EC 2.7.4.12, 2.7.4.13, 2.7.4.9
   ATP + H+ + dTMP <-> ADP + dTDP  (cytosol)
   Genes: 1423763_._3_._peg_._1070

13. 2'-Deoxyuridine 5'-diphosphate:oxidized-thioredoxin 2'-oxidoreductase (rxn06075_c), EC 1.17.4.1
   UDP + trdrd -> H2O + dUDP + trdox  (cytosol)
   Genes: 1423763_._3_._peg_._1545

14. dCMP aminohydrolase (rxn01217_c), EC 3.5.4.12
   H2O + H+ + dCMP -> NH3 + dUMP  (cytosol)
   Genes: 1423763_._3_._peg_._1964

15. Orotidine-5'-phosphate:diphosphate phospho-alpha-D-ribosyl-transferase (rxn01362_c), EC 2.4.2.10
   PRPP + Orotate -> PPi + H+ + Orotidylic acid  (cytosol)
   Genes: 1423763_._3_._peg_._954 or 1423763_._3_._peg_._1798

16. orotidine-5'-phosphate carboxy-lyase (UMP-forming) (rxn00710_c), EC 4.1.1.23
   H+ + Orotidylic acid -> CO2 + UMP  (cytosol)
   Genes: 1423763_._3_._peg_._955

17. GTP:uridine 5'-phosphotransferase (rxn00713_c), EC 2.7.1.48
   GTP + Uridine <-> GDP + H+ + UMP  (cytosol)
   Genes: 1423763_._3_._peg_._1358

18. ATP:UMP phosphotransferase (rxn00119_c), EC 2.7.4.14, 2.7.4.22, 2.7.4.4
   ATP + H+ + UMP <-> ADP + UDP  (cytosol)
   Genes: 1423763_._3_._peg_._1012 or 1423763_._3_._peg_._574

19. ATP:uridine 5'-phosphotransferase (rxn00709_c), EC 2.7.1.48
   ATP + Uridine <-> ADP + H+ + UMP  (cytosol)
   Genes: 1423763_._3_._peg_._1358

20. ITP:uridine 5'-phosphotransferase (rxn00715_c), EC 2.7.1.48
   ITP + Uridine <-> H+ + IDP + UMP  (cytosol)
   Genes: 1423763_._3_._peg_._1358

21. ITP:cytidine 5'-phosphotransferase (rxn00707_c), EC 2.7.1.48
   ITP + Cytidine <-> CMP + H+ + IDP  (cytosol)
   Genes: 1423763_._3_._peg_._1699

22. (S)-Dihydroorotate amidohydrolase (rxn01465_c), EC 3.5.2.3
   H2O + S-Dihydroorotate <-> H+ + N-Carbamoyl-L-aspartate  (cytosol)
   Genes: 1423763_._3_._peg_._959

23. GTP:cytidine 5'-phosphotransferase (rxn00369_c), EC 2.7.1.-, 2.7.1.48
   GTP + Cytidine <-> GDP + CMP + H+  (cytosol)
   Genes: 1423763_._3_._peg_._1358

24. 2',3'-Cyclic CMP 3'-nucleotidohydrolase (rxn02762_c), EC 3.1.4.16
   H2O + 2',3'-Cyclic CMP -> H+ + 3'-CMP  (cytosol)
   Genes: 1423763_._3_._peg_._1686

25. 2',3'-Cyclic UMP 3'-nucleotidohydrolase (rxn02522_c), EC 3.1.4.16
   H2O + 2',3'-Cyclic UMP -> H+ + 3'-UMP  (cytosol)
   Genes: 1423763_._3_._peg_._1686

26. uracil hydro-lyase (adding D-ribose 5-phosphate;pseudouridine-5'-phosphate-forming) (rxn00776_c), EC 3.2.-.-, 4.2.1.70
   Uracil + ribose-5-phosphate -> H2O + Pseudouridine 5'-phosphate  (cytosol)
   Genes: 1423763_._3_._peg_._1696 and 1423763_._3_._peg_._1732 and 1423763_._3_._peg_._670

27. UMP:diphosphate phospho-alpha-D-ribosyltransferase (rxn00711_c), EC 2.4.2.9
   Uracil + PRPP -> PPi + H+ + UMP  (cytosol)
   Genes: (1423763_._3_._peg_._87 or 1423763_._3_._peg_._957) and 1423763_._3_._peg_._693

28. UTP:L-glutamine amido-ligase (ADP-forming) (rxn00412_c), EC 6.3.4.2
   H2O + ATP + L-Glutamine + UTP -> ADP + Phosphate + L-Glutamate + CTP + 2 H+  (cytosol)
   Genes: 1423763_._3_._peg_._1982

29. UTP:ammonia ligase(ADP-forming) (rxn00410_c), EC 6.3.4.2
   ATP + NH3 + UTP <-> ADP + Phosphate + CTP + 2 H+  (cytosol)
   Genes: 1423763_._3_._peg_._1982

30. hydrogen-carbonate:L-glutamine amido-ligase (ADP-forming, carbamate-phosphorylating) (rxn00414_c), EC 6.3.5.5
   H2O + 2 ATP + L-Glutamine + H2CO3 -> 2 ADP + Phosphate + L-Glutamate + 2 H+ + Carbamoylphosphate  (cytosol)
   Genes: (1423763_._3_._peg_._1730 or 1423763_._3_._peg_._961) and (1423763_._3_._peg_._1731 or 1423763_._3_._peg_._960)

31. Carbamoyl-phosphate:L-aspartate carbamoyltransferase (rxn01018_c), EC 2.1.3.2
   L-Aspartate + Carbamoylphosphate -> Phosphate + H+ + N-Carbamoyl-L-aspartate  (cytosol)
   Genes: 1423763_._3_._peg_._958

32. ATP:cytidine 5'-phosphotransferase (rxn00365_c), EC 2.7.1.-, 2.7.1.213, 2.7.1.48
   ATP + Cytidine <-> ADP + CMP + H+  (cytosol)
   Genes: 1423763_._3_._peg_._1358

33. UTP:cytidine 5'-phosphotransferase (rxn00368_c), EC 2.7.1.48
   UTP + Cytidine <-> UDP + CMP + H+  (cytosol)
   Genes: 1423763_._3_._peg_._1358

34. Deoxycytidine aminohydrolase (rxn01800_c), EC 3.5.4.14, 3.5.4.5
   H2O + H+ + Deoxycytidine -> NH3 + Deoxyuridine  (cytosol)
   Genes: 1423763_._3_._peg_._580 or 1423763_._3_._peg_._878

35. Cytidine aminohydrolase (rxn01368_c), EC 3.5.4.5
   H2O + H+ + Cytidine -> NH3 + Uridine  (cytosol)
   Genes: 1423763_._3_._peg_._580 or 1423763_._3_._peg_._878